AGORA2 Lactobacillus reuteri MM2 3: Glutamate metabolism
Organism: Lactobacillus reuteri MM2 3
3 reactions and 3 genes.
Reactions are grouped by the subsystem they have in other AGORA2 strains.

1. glutamate racemase, EC 5.1.1.3
   D-Glutamate <=> L-glutamate  (cytoplasm)
   Genes: 585517.3.peg.956

2. Glutamine Synthetase, EC 6.3.1.2
   ATP + L-glutamate + Ammonium => ADP + L-glutamine + H+ + phosphate  (cytoplasm)
   Genes: 585517.3.peg.1768

3. glutaminase, EC 1.4.1.13, 1.4.7.1, 3.5.1.2, 3.5.1.38, 4.3.3.6, 6.3.4.2, 6.3.5.2, 6.3.5.4, 6.3.5.5
   L-glutamine + H2O => L-glutamate + Ammonium  (cytoplasm)
   Genes: 585517.3.peg.1715

Genes: 585517.3.peg.1768, 585517.3.peg.1715, 585517.3.peg.956